Phenylalanine metabolism in Lactiplantibacillus fabifermentans T30PCM01
Subsystem of Lactobacillus fabifermentans T30PCM01 (Tjmoutinho/Lactobacillus), a genome-scale metabolic model of Lactiplantibacillus fabifermentans T30PCM01. It holds 3 reactions and 4 genes.
The model file names no subsystems; reactions are grouped by the subsystem or pathway that their identifiers have in BiGG, VMH, KEGG or MetaCyc, so a group may be only a fragment of its pathway.

1. 2-phenylacetamide amidohydrolase (rxn01843_c), EC 3.5.1.4
   H2O + H+ + 2-Phenylacetamide <-> NH3 + PACT  (cytosol)
   Genes: 1400520_._3_._peg_._406

2. acetaldehyde:NAD+ oxidoreductase (CoA-acetylating) (rxn00171_c), EC 1.2.1.10
   NAD + CoA + Acetaldehyde <-> NADH + Acetyl-CoA + H+  (cytosol)
   Genes: 1400520_._3_._peg_._3005 or 1400520_._3_._peg_._348

3. L-Phenylalanine:2-oxoglutarate aminotransferase (rxn00493_c), EC 2.6.1.1, 2.6.1.5, 2.6.1.57
   2-Oxoglutarate + L-Phenylalanine <-> L-Glutamate + Phenylpyruvate  (cytosol)
   Genes: 1400520_._3_._peg_._2203